One subsystem of Rhodobacter_sphaeroides_metabolic_model_iRsp1095 (DanniD3/REI601M_lokaverkefni), a genome-scale metabolic model of Cereibacter sphaeroides: 45 reactions and 31 genes.

- ATP + UDP <=> ADP + UTP in the cytosol. nucleoside diphosphate kinase, encoded by RSP_2894.
- UTP + H2O => UMP + Diphosphate + H in the cytosol. nucleoside triphosphate pyrophosphohydrolase, encoded by RSP_2912.
- UMP + H2O => Uridine + Orthophosphate in the cytosol. 5-nucleotidase, encoded by RSP_0955 or RSP_2545.
- ATP + UMP <=> ADP + UDP in the cytosol. uridylate kinase, encoded by RSP_2705 or RSP_3591.
- UMP + Diphosphate <=> Uracil + 5-Phospho-alpha-D-ribose1-diphosphate in the cytosol. uracil phosphoribosyltransferase, encoded by RSP_1598.
- Deoxyuridine + Orthophosphate <=> Uracil + 2-Deoxy-D-ribose1-phosphate in the cytosol. purine nucleoside phosphorylase, encoded by RSP_2207 or RSP_1595.
- 5,6-Dihydrouracil + NADP <=> Uracil + NADPH + H in the cytosol. dihydropyrimidine dehydrogenase, encoded by RSP_0187.
- Thymidine + Orthophosphate <=> Thymine + 2-Deoxy-D-ribose1-phosphate in the cytosol. thymidine phosphorylase, encoded by RSP_1595.
- 5,6-Dihydrothymine + NADP <=> Thymine + NADPH + H in the cytosol. dihydropyrimidine dehydrogenase, encoded by RSP_0187.
- Orotidine5'-phosphate + Diphosphate <=> Orotate + 5-Phospho-alpha-D-ribose1-diphosphate in the cytosol. orotate phosphoribosyltransferase, encoded by RSP_1929.
- (S)-Dihydroorotate + NAD <=> Orotate + NADH + H in the cytosol. dihydroorotate dehydrogenase 2, encoded by RSP_0957.
- ATP + UTP + NH3 => ADP + Orthophosphate + CTP + 2 H in the cytosol. CTP synthetase, encoded by RSP_0368.
- ATP + CDP <=> ADP + CTP in the cytosol. nucleoside diphosphate kinase, encoded by RSP_2894.
- CTP + H2O + H => UTP + NH3 in the cytosol. 2-deoxycytidine 5-triphosphate deaminase, encoded by RSP_2609.
- 2',3'-CyclicUMP + H2O => 3'-UMP + H in the cytosol. 2,3-cyclic-nucleotide 2-phosphodiesterase, encoded by RSP_0709.
- 3'-UMP + H2O => Uridine + Orthophosphate in the cytosol. stationary phase survival protein SurE, encoded by RSP_2545.
- 2',3'-CyclicCMP + H2O => 3'-CMP + H in the cytosol. 2,3-cyclic-nucleotide 2-phosphodiesterase, encoded by RSP_0709.
- 3'-CMP + H2O => Cytidine + Orthophosphate in the cytosol. stationary phase survival protein SurE, encoded by RSP_2545.
- Cytidine + H2O + H => Uridine + NH3 in the cytosol. cytidine deaminase, encoded by RSP_1594 or RSP_2267.
- Cytidine + H2O <=> Cytosine + D-Ribose in the cytosol. RXN1313, encoded by RSP_2914.
- Cytosine + H2O + H => Uracil + NH3 in the cytosol. cytosine deaminase, encoded by RSP_0341.
- IMP + H2O <=> 1-(5'-Phosphoribosyl)-5-formamido-4-imidazolecarboxamide in the cytosol. IMP cyclohydrolase, encoded by RSP_1100.
- CMP + H2O => Cytidine + Orthophosphate in the cytosol. 5-nucleotidase, encoded by RSP_0955 or RSP_2545.
- dCMP + H2O => Deoxycytidine + Orthophosphate in the cytosol. 5-nucleotidase, encoded by RSP_0955 or RSP_2545.
- Deoxycytidine + H2O + H => Deoxyuridine + NH3 in the cytosol. cytidine deaminase, encoded by RSP_1594 or RSP_2267.
- (S)-Dihydroorotate + H2O <=> N-Carbamoyl-L-aspartate + H in the cytosol. dihydroorotase, encoded by RSP_1003 or RSP_1930.
- (S)-Dihydroorotate + Oxygen => Orotate + H2O2 in the cytosol. dihydroorotate dehydrogenase 2, encoded by RSP_0957.
- Orotidine5'-phosphate + H => UMP + CO2 in the cytosol. orotidine 5-phosphate decarboxylase, encoded by RSP_1404.
- ATP + CMP => ADP + CDP in the cytosol. cytidylate kinase, encoded by RSP_3591.
- dCDP + Thioredoxindisulfide + H2O <=> Thioredoxin + CDP in the cytosol. ribonucleotide-diphosphate reductase, encoded by RSP_2495 or RSP_3547.
- Thioredoxin + NADP <=> Thioredoxindisulfide + NADPH + H in the cytosol. thioredoxin reductase, encoded by RSP_1576.
- dUDP + Thioredoxindisulfide + H2O <=> Thioredoxin + UDP in the cytosol. ribonucleotide-diphosphate reductase, encoded by RSP_2495 or RSP_3547.
- ATP + dCMP <=> ADP + dCDP in the cytosol. cytidylate kinase, encoded by RSP_3591.
- ATP + dCDP <=> ADP + dCTP in the cytosol. nucleoside diphosphate kinase, encoded by RSP_2894.
- dCTP + H2O + H => dUTP + NH3 in the cytosol. 2-deoxycytidine 5-triphosphate deaminase, encoded by RSP_2609.
- ATP + dUDP <=> ADP + dUTP in the cytosol. nucleoside diphosphate kinase, encoded by RSP_2894.
- dUTP + H2O => dUMP + Diphosphate + H in the cytosol. nucleoside triphosphate pyrophosphohydrolase, encoded by RSP_2912 or RSP_0598.
- dUMP + 5,10-Methylenetetrahydrofolate <=> Dihydrofolate + dTMP in the cytosol. thymidylate synthase, encoded by RSP_0390.
- dTMP + H2O => Thymidine + Orthophosphate in the cytosol. 5-nucleotidase, encoded by RSP_0955 or RSP_2545.
- ATP + dTMP <=> ADP + dTDP in the cytosol. thymidylate kinase, encoded by RSP_0551.
- ATP + dTDP <=> ADP + dTTP in the cytosol. nucleoside diphosphate kinase, encoded by RSP_2894.
- ATP + dUMP <=> ADP + dUDP in the cytosol. thymidylate kinase, encoded by RSP_0551.
- 5,6-Dihydrouracil + H2O <=> 3-Ureidopropionate + H in the cytosol. phenylhydantoinase, encoded by RSP_0183 or RSP_3462.
- 5,6-Dihydrothymine + H2O <=> 3-Ureidoisobutyrate + H in the cytosol. phenylhydantoinase, encoded by RSP_0183 or RSP_3462.
- 5-Methylcytosine + H2O + H => Thymine + NH3 in the cytosol. cytosine deaminase, encoded by RSP_0341.

Subsystem: Pyrimidine metabolism